Fischerella-sp-NIES-3754 (paromita98/RECONSTRUCTION-OF-GENOME-SCALE-METABOLIC-MODEL): D-galactose degradation IV
Organism: an organism or community that the file does not name
26 reactions.

reaction | equation | compartment | EC | gene rule | PMID
rxn00763_c0: Glycerol:NAD+ oxidoreductase | NAD + Glycerol ⇌ H+ + NADH + D-Glyceraldehyde | cytosol | 1.1.1.1 | - | -
rxn00765_c0: Glycerol:NADP+ oxidoreductase | NADP + Glycerol ⇌ H+ + NADPH + D-Glyceraldehyde | cytosol | 1.1.1.21, 1.1.1.139 | - | -
rxn01043_c0: Xylitol:NADP+ oxidoreductase | NADP + Xylitol ⇌ H+ + NADPH + Xylose | cytosol | 1.1.1.21, 1.1.1.139 | - | -
rxn01290_c0: L-Arabitol:NAD+ 1-oxidoreductase | NAD + L-Lyxitol ⇌ H+ + NADH + L-Arabinose | cytosol | 1.1.1.21, 1.1.1.139 | - | -
rxn01291_c0: L-Arabitol:NADP+ 1-oxidoreductase | NADP + L-Lyxitol ⇌ H+ + NADPH + L-Arabinose | cytosol | 1.1.1.21, 1.1.1.139 | - | -
rxn01310_c0: D-Glucitol:NADP+ 1-oxidoreductase | NADP + Sorbitol ⇌ H+ + D-Glucose + NADPH | cytosol | 1.1.1.21, 1.1.1.139 | - | -
rxn01879_c0: Propane-1,2-diol:NAD+ 1-oxidoreductase | NADP + 1,2-Propanediol ⇌ H+ + NADPH + Lactaldehyde | cytosol | 1.1.1.21, 1.1.1.139 | - | -
rxn01835_c0: Lactaldehyde:NAD+ 1-oxidoreductase | NAD + Lactaldehyde ⇌ H+ + NADH + 2-Oxopropanal | cytosol | 1.1.1.21, 1.1.1.139 | - | -
rxn01831_c0: (R)-Lactaldehyde:NAD+ oxidoreductase | NAD + D-Lactaldehyde ⇌ H+ + NADH + 2-Oxopropanal | cytosol | 1.1.1.21, 1.1.1.139 | - | -
rxn15341_c0: Lactaldehyde:NAD+ 1-oxidoreductase | NAD + L-Lactaldehyde ⇌ H+ + NADH + 2-Oxopropanal | cytosol | 1.1.1.21, 1.1.1.139 | - | -
rxn06252_c0: Alditol:NAD+ 1-oxidoreductase | NAD + Alditol ⇌ H+ + NADH + Aldose | cytosol | 1.1.1.21, 1.1.1.139 | - | -
rxn06253_c0: Alditol:NADP+ 1-oxidoreductase | NADP + Alditol ⇌ H+ + NADPH + Aldose | cytosol | 1.1.1.21, 1.1.1.139 | - | -
rxn11551_c0: galactitol:NAD+ 1-oxidoreductase | H+ + NADH + Galactose ⇌ NAD + Dulcose | cytosol | 1.1.1.21, 1.1.1.139 | - | -
rxn11552_c0: galactitol:NADP+ 1-oxidoreductase | H+ + NADPH + Galactose ⇌ NADP + Dulcose | cytosol | 1.1.1.21, 1.1.1.139 | - | -
rxn15122_c0: galactitol:NAD+ 1-oxidoreductase | H+ + NADH + beta D-Galactose ⇌ NAD + Dulcose | cytosol | 1.1.1.21, 1.1.1.139 | - | -
rxn15123_c0: galactitol:NAD+ 1-oxidoreductase | H+ + NADH + alpha-D-Galactose ⇌ NAD + Dulcose | cytosol | 1.1.1.21, 1.1.1.139 | - | -
rxn15126_c0: galactitol:NADP+ 1-oxidoreductase | H+ + NADPH + beta D-Galactose ⇌ NADP + Dulcose | cytosol | 1.1.1.21, 1.1.1.139 | - | -
rxn15127_c0: galactitol:NADP+ 1-oxidoreductase | H+ + NADPH + alpha-D-Galactose ⇌ NADP + Dulcose | cytosol | 1.1.1.21, 1.1.1.139 | - | -
rxn15189_c0: xylitol:NADP+ oxidoreductase | NADP + Xylitol ⇌ H+ + NADPH + alpha-D-Xylose | cytosol | 1.1.1.21, 1.1.1.139 | - | -
rxn15190_c0: xylitol:NADP+ oxidoreductase | NADP + Xylitol ⇌ H+ + NADPH + beta-D-Xylose | cytosol | 1.1.1.21, 1.1.1.139 | - | -
rxn15238_c0: L-Arabitol:NAD+ 1-oxidoreductase | NAD + L-Lyxitol ⇌ H+ + NADH + beta-L-Arabinose | cytosol | 1.1.1.21, 1.1.1.139 | - | -
rxn15240_c0: L-Arabitol:NADP+ 1-oxidoreductase | NADP + L-Lyxitol ⇌ H+ + NADPH + beta-L-Arabinose | cytosol | 1.1.1.21, 1.1.1.139 | - | -
rxn15239_c0: L-Arabitol:NAD+ 1-oxidoreductase | NAD + L-Lyxitol ⇌ H+ + NADH + alpha-L-Arabinose | cytosol | 1.1.1.21, 1.1.1.139 | - | -
rxn15241_c0: L-Arabitol:NADP+ 1-oxidoreductase | NADP + L-Lyxitol ⇌ H+ + NADPH + alpha-L-Arabinose | cytosol | 1.1.1.21, 1.1.1.139 | - | -
rxn15345_c0: Propane-1,2-diol:NAD+ 1-oxidoreductase | NADP + (2S)-propane-1,2-diol ⇌ H+ + NADPH + L-Lactaldehyde | cytosol | 1.1.1.21, 1.1.1.139 | - | -
rxn15346_c0: Propane-1,2-diol:NAD+ 1-oxidoreductase | NADP + (R)-1,2-Propanediol ⇌ H+ + NADPH + D-Lactaldehyde | cytosol | 1.1.1.21, 1.1.1.139 | - | -